KBase model GCF_000018545.1, a genome-scale metabolic model of Sinorhizobium fredii NGR234: subsystems with one or two reactions
The model file names no subsystems; reactions are grouped by the subsystem or pathway that their identifiers have in BiGG, VMH, KEGG or MetaCyc, so a group may be only a fragment of its pathway.

1. Isochorismate pyruvate-hydrolase, EC 3.3.2.1
   H2O + Isochorismate → Pyruvate + 2,3-Dihydroxy-2,3-dihydrobenzoate  (cytosol)
   Genes: NGR_b03960 and NGR_c21780 and NGR_c24040 and NGR_b03940
Subsystem: Biosynthesis of siderophore group nonribosomal peptides

1. Sulfate adenyltransferase
   H2O + ATP + GTP + Sulfate ⇌ Phosphate + PPi + GDP + H+ + APS  (cytosol)
   Genes: NGR_c06950 and NGR_b11870 and NGR_c06940 and NGR_b11880
2. O3-acetyl-L-serine:thiosulfate 2-amino-2-carboxyethyltransferase (reducing, L-cysteine-forming), EC 2.5.1.47, 2.5.1.49
   H2S2O3 + O-Acetyl-L-serine + trdrd → Acetate + H+ + Sulfite + L-Cysteine + trdox  (cytosol)
   Genes: NGR_c36850
Subsystem: Cysteine Metabolism

1. sn-glycerol 3-phosphate:ubiquinone-8 oxidoreductase, EC 1.1.5.3, 1.1.99.5
   Glycerol-3-phosphate + Ubiquinone-8 → Glycerone-phosphate + Ubiquinol-8  (cytosol)
   Genes: NGR_c30940
2. anaerobic glycerol-3-phosphate dehydrogenase, EC 1.1.5.3, 1.1.99.5
   Glycerol-3-phosphate + 2-Demethylmenaquinone 8 → Glycerone-phosphate + 2-Demethylmenaquinol 8  (cytosol)
   Genes: NGR_c30940
Subsystem: glycerol-3-phosphate to cytochrome bo oxidase electron transfer

1. D-arabinose-5-phosphate aldose-ketose-isomerase, EC 5.3.1.13
   D-Arabinose5-phosphate ⇌ D-Ribulose5-phosphate  (cytosol)
   Genes: NGR_c02040
Subsystem: superpathway of (Kdo)2-lipid A biosynthesis

1. diphosphate phosphohydrolase, EC 3.6.1.1
   H2O + PPi → 2 Phosphate + H+  (cytosol)
   Genes: NGR_c32020
Subsystem: (aminomethyl)phosphonate degradation

1. L-Serine hydro-lyase (adding homocysteine), EC 4.2.1.22
   L-Serine + Homocysteine ⇌ H2O + Cystathionine  (cytosol)
   Genes: NGR_b03540 and NGR_a00730
Subsystem: Methionine Metabolism

1. ATP:acetate phosphotransferase, EC 2.7.2.1, 2.7.2.15
   ATP + Acetate ⇌ ADP + Acetylphosphate  (cytosol)
   Genes: NGR_b13640
2. acetyl-CoA:phosphate acetyltransferase, EC 2.3.1.8
   Phosphate + Acetyl-CoA ⇌ CoA + Acetylphosphate  (cytosol)
   Genes: NGR_b13630
Subsystem: Taurine and hypotaurine metabolism

1. 1-hydroxy-2-naphthoate,NADH:oxygen oxidoreductase (2-hydroxylating, decarboxylating), EC 1.14.13.1, 1.14.13.135
   NADH + O2 + 2 H+ + 1-Hydroxy-2-naphthoate → H2O + NAD + CO2 + 1,2-Naphthalenediol  (cytosol)
   Genes: NGR_c13190 and NGR_b01290 and NGR_b07230
Subsystem: Polycyclic aromatic hydrocarbon degradation

1. H2Ot5
   H2O [cytosol] → H2O [extracellular space]
2. L-lysine transport out via proton antiport reversible
   L-Lysine [cytosol] + H+ [extracellular space] ⇌ L-Lysine [extracellular space] + H+ [cytosol]
   Genes: NGR_c20130 and NGR_b00140
Subsystem: Transport, Vacuolar

1. dihydroorotic acid (menaquinone-8), EC 1.3.3.1
   S-Dihydroorotate + Menaquinone 8 → Orotate + Menaquinol 8  (cytosol)
   Genes: NGR_c01810
Subsystem: Purine and Pyrimidine Biosynthesis

1. calcium transport in/out via proton antiporter, EC 2.A.19.-.-
   Ca2+ [cytosol] + H+ [extracellular space] ⇌ Ca2+ [extracellular space] + H+ [cytosol]
   Genes: NGR_a03490
2. phosphate transport in/out via three Na+ symporter, EC 2.A.58.-.-
   Phosphate [extracellular space] + 3 Na+ [extracellular space] ⇌ Phosphate [cytosol] + 3 Na+ [cytosol]
   Genes: NGR_c14630
Subsystem: Transport, extracellular

1. D-Fructose-1,6-bisphosphate 1-phosphohydrolase, EC 3.1.3.11
   H2O + D-fructose-1,6-bisphosphate → Phosphate + D-fructose-6-phosphate  (cytosol)
   Genes: NGR_c06580
2. D-fructose-1,6-bisphosphate D-glyceraldehyde-3-phosphate-lyase (glycerone-phosphate-forming), EC 4.1.2.13
   D-fructose-1,6-bisphosphate ⇌ Glycerone-phosphate + Glyceraldehyde3-phosphate  (cytosol)
   Genes: (NGR_c06590 and NGR_b13730) or NGR_c28100
Subsystem: Methane metabolism

1. (5-Glutamyl)-peptide:amino-acid 5-glutamyltransferase, EC 2.3.2.2
   L-Glutamate + L-3-Cyanoalanine ⇌ H2O + gamma-Glutamyl-beta-cyanoalanine  (cytosol)
   Genes: NGR_b21280 and NGR_b00320
Subsystem: Cyanoamino acid metabolism

1. Precorrin 3A + Oxygen <=> Precorrin 3B
   0.5 O2 + H+ + Precorrin 3A ⇌ Precorrin 3B  (cytosol)
   Genes: NGR_c29810
Subsystem: Vitamin B12 metabolism

1. 2,5-Dihydro-5-oxofuran-2-acetate lyase (decyclizing), EC 5.5.1.1
   Muconolactone ⇌ H+ + cis,cis-Muconate  (cytosol)
   Genes: NGR_c20510
Subsystem: catechol degradation to beta-ketoadipate

1. acyl-CoA:sn-glycerol-3-phosphate 1-O-acyltransferase, EC 2.3.1.15
   Glycerol-3-phosphate + strcoa → CoA + 1-octadecanoyl-sn-glycerol 3-phosphate  (cytosol)
   Genes: NGR_c10880 and NGR_c09710
Subsystem: superpathway of phospholipid biosynthesis I (bacteria)

1. Undecaprenyl-diphospho-N-acetylmuramoyl-(N-acetylglucosamine)-, EC 6.3.1.2
   ATP + NH3 + Undecaprenyl-diphospho-N-acetylmuramoyl-(N-acetylglucosamine)-L-alanyl-D-glutamyl-L-lysyl-D-alanyl-D-alanine → ADP + Phosphate + H+ + Undecaprenyl-diphospho-N-acetylmuramoyl-(N-acetylglucosamine)-L-alanyl-D-glutaminyl-L-lysyl-D-alanyl-D-alanine  (cytosol)
   Genes: NGR_c14410 and NGR_c14740
Subsystem: Peptidoglycan Metabolism

1. Acylamide aminohydrolase, EC 3.5.1.4
   H2O + Benzamide → NH3 + Benzoate  (cytosol)
   Genes: NGR_c26630 and NGR_c25290
2. 4-Nitrophenyl phosphate phosphohydrolase, EC 3.1.3.1, 3.1.3.2, 3.1.3.41
   H2O + 4-Nitrophenyl phosphate → Phosphate + PNP  (cytosol)
   Genes: NGR_c03650 and NGR_c23240 and NGR_c20180 and NGR_c11430 and NGR_c23130 and NGR_c19330 and NGR_c11490 and NGR_c10390 and NGR_c27300
Subsystem: Aminobenzoate degradation

1. 5-Dehydro-4-deoxy-D-glucarate hydro-lyase (decarboxylating), EC 4.2.1.41
   H+ + 5-Dehydro-4-deoxy-D-glucarate → H2O + CO2 + 2,5-Dioxopentanoate  (cytosol)
   Genes: NGR_b07750
2. L-Arabinonate hydro-lyase, EC 4.2.1.25
   L-Arabinonate → H2O + 2-Dehydro-3-deoxy-L-pentonate  (cytosol)
   Genes: NGR_c24100
Subsystem: Ascorbate and aldarate metabolism

1. Superoxide:superoxide oxidoreductase, EC 1.15.1.1
   2 H+ + 2 O2- → O2 + H2O2  (cytosol)
   Genes: NGR_c07300 or NGR_c08520
Subsystem: superoxide radicals degradation

1. GTP 7,8-8,9-dihydrolase, EC 3.5.4.16
   H2O + GTP → Formate + H+ + 7,8-Dihydroneopterin 3'-triphosphate  (cytosol)
   Genes: NGR_c12570
2. 1,4-dihydroxy-2-naphthoate octaprenyltransferase, EC 2.5.1.74
   1-4-Dihydroxy-2-naphthoate + Farnesylfarnesylgeraniol → CO2 + PPi + 2-Demethylmenaquinol 8  (cytosol)
Subsystem: superpathway of chorismate metabolism

1. Choline sulfate sulfohydrolase, EC 3.1.6.6
   H2O + Choline sulfate → Sulfate + H+ + Choline  (cytosol)
   Genes: NGR_c07010 and NGR_b02220
Subsystem: choline-O-sulfate degradation

1. fumarate reductase, EC 1.3.99.1
   Fumarate + Menaquinol 8 ⇌ Succinate + Menaquinone 8  (cytosol)
   Genes: NGR_c31350 or (NGR_c31370 and NGR_c31360) or (NGR_c31350 and NGR_c31340)
2. fumarate reductase, EC 1.3.99.1
   Fumarate + 2-Demethylmenaquinol 8 ⇌ Succinate + 2-Demethylmenaquinone 8  (cytosol)
   Genes: NGR_c31350 or (NGR_c31370 and NGR_c31360) or (NGR_c31350 and NGR_c31340)
Subsystem: Citric Acid Cycle

1. salicylate,NADH:oxygen oxidoreductase (1-hydroxylating, decarboxylating), EC 1.14.13.1
   NADH + O2 + 2 H+ + SALC → H2O + NAD + CO2 + Catechol  (cytosol)
   Genes: NGR_c13190 and NGR_b01290 and NGR_b07230
Subsystem: Dioxin degradation

1. NADH dehydrogenase (ubiquinone-8 & 3.5 protons), EC 1.6.5.3
   NADH [cytosol] + 4.5 H+ [cytosol] + Ubiquinone-8 [cytosol] ⇌ NAD [cytosol] + 3.5 H+ [extracellular space] + Ubiquinol-8 [cytosol]
   Genes: NGR_c22080 and NGR_c10480 and NGR_c22060 and NGR_c22120 and NGR_c22090 and NGR_c22170 and NGR_c10550 and NGR_c22030 and NGR_c10510 and NGR_c10620 and NGR_c22130 and NGR_c10580 and NGR_c22040 and NGR_c10540 and NGR_c22140 and NGR_c10590 and NGR_c10530 and NGR_c10560 and NGR_c10610 and NGR_c10630 and NGR_c22110 and NGR_c22190 and NGR_c10500 and NGR_c10570 and NGR_c22100 and NGR_c10600 and NGR_c22070 and NGR_c22180 and NGR_c10490
Subsystem: Oxidoreduction of electron transfer metabolites

1. Farnesyl diphosphate:Isopentenyl diphosphate farnesyl cistransferase, EC 2.5.1.-
   Isopentenyldiphosphate + Farnesyldiphosphate → PPi + H+ + trans,trans,cis-Geranylgeranyl diphosphate  (cytosol)
   Genes: NGR_c13380
Subsystem: rubber biosynthesis

1. D-Amino acid dehydrogenase, EC 1.4.99.1
   H2O + FAD + H+ + D-Alanine ⇌ NH3 + Pyruvate + FADH2  (cytosol)
   Genes: NGR_a01610 and NGR_c30170 and NGR_b06770 and NGR_b07060 and NGR_c29630 and NGR_c03590
Subsystem: Alanine and Aspartate Metabolism

1. Phosphoenolpyruvate:glycerone phosphotransferase, EC 2.7.1.121
   Phosphoenolpyruvate + Glycerone ⇌ Pyruvate + Glycerone-phosphate  (cytosol)
   Genes: NGR_b04090 or NGR_b04090 or NGR_b04080 or NGR_b04100 or NGR_b04130
Subsystem: glycerol degradation V

1. S-(hydroxymethyl)glutathione:NADP+ oxidoreductase, EC 1.1.1.284
   NADP + S-(Hydroxymethyl)glutathione ⇌ NADPH + H+ + S-Formylglutathione  (cytosol)
   Genes: NGR_b05310 and NGR_b05320 and NGR_b05300
Subsystem: formaldehyde oxidation II (glutathione-dependent)

1. rxn11040, EC 1.1.1.343, 1.1.1.44
   NAD + 6-Phospho-D-gluconate ⇌ NADH + CO2 + D-Ribulose5-phosphate  (cytosol)
   Genes: NGR_c17890
Subsystem: heterolactic fermentation

1. F(1)-ATPase, EC 3.6.3.14, 7.1.2.2
   ADP [cytosol] + Phosphate [cytosol] + 4 H+ [extracellular space] ⇌ H2O [cytosol] + ATP [cytosol] + 3 H+ [cytosol]
   Genes: NGR_c31100 and NGR_c31120 and NGR_c31110 and NGR_c31140 and NGR_c31130 and NGR_c04460
Subsystem: ATP biosynthesis

1. S-adenosyl-L-methionine:uroporphyrinogen-III C-methyltransferase, EC 2.1.1.107
   S-Adenosyl-L-methionine + UroporphyrinogenIII ⇌ S-Adenosyl-homocysteine + H+ + Precorrin 1  (cytosol)
   Genes: NGR_c18150 and NGR_c13050 and NGR_b11360
2. S-adenosyl-L-methionine:precorrin-1 C-methyltransferase, EC 2.1.1.107
   S-Adenosyl-L-methionine + Precorrin 1 ⇌ S-Adenosyl-homocysteine + Precorrin 2  (cytosol)
   Genes: NGR_c18150 and NGR_c13050 and NGR_b11360
Subsystem: adenosylcobalamin biosynthesis II (aerobic)

1. dihydronicotinamide adenine dinucleotide-coenzyme Q reductase, EC 1.6.5.2, 1.6.5.3, 1.6.5.9
   NADH + H+ + Ubiquinone-8 → NAD + Ubiquinol-8  (cytosol)
   Genes: NGR_b05660 and NGR_b05450 and NGR_c19830
2. fumarate reductase complex (i.e. FRD, involved in anaerobic respiration, repressed in aerobic respiration), EC 1.3.5.1, 1.3.99.1
   Succinate + Ubiquinone-8 ⇌ Fumarate + Ubiquinol-8  (cytosol)
   Genes: NGR_c31350 or (NGR_c31370 and NGR_c31360) or (NGR_c31350 and NGR_c31340)
Subsystem: aerobic respiration I (cytochrome c)

1. acetyl-CoA:acetoin O-acetyltransferase, EC 2.3.1.190
   NAD + CoA + ACTN ⇌ NADH + Acetyl-CoA + H+ + Acetaldehyde  (cytosol)
   Genes: NGR_b19720 and NGR_b19890 and NGR_b19730 and NGR_b19900 and NGR_b19400 and NGR_b19390 and NGR_b19710 and NGR_b19880
Subsystem: acetoin degradation

1. (R)-3-Hydroxybutanoate:NAD+ oxidoreductase, EC 1.1.1.30
   NAD + (R)-3-Hydroxybutanoate ⇌ NADH + H+ + Acetoacetate  (cytosol)
   Genes: NGR_c23850 and NGR_b05400 and NGR_b20330
2. (S)-3-hydroxy-3-methylglutaryl-CoA acetoacetate-lyase (acetyl-CoA-forming), EC 4.1.3.4
   HMG-CoA ⇌ Acetyl-CoA + Acetoacetate  (cytosol)
   Genes: NGR_b11640
Subsystem: Synthesis and degradation of ketone bodies

1. S-methylmethionine homocysteine transmethylase, EC 2.1.1.10
   Homocysteine + S-Methyl-L-methionine ⇌ 2 L-Methionine + H+  (cytosol)
   Genes: NGR_c07400 and NGR_b03460
Subsystem: L-methionine salvage from L-homocysteine

1. acyl-coenzyme A ligase, EC 6.2.1.3
   ATP + CoA + ocdca → PPi + AMP + H+ + strcoa  (cytosol)
   Genes: NGR_c01180 and NGR_b19190 and NGR_b02850 and NGR_c09100 and NGR_c06060
2. acyl-coenzyme A ligase, EC 6.2.1.3
   ATP + CoA + Myristic acid → PPi + AMP + H+ + Myristoyl-CoA  (cytosol)
   Genes: NGR_c01180 and NGR_b19190 and NGR_b02850 and NGR_c09100 and NGR_c06060
Subsystem: long-chain fatty acid activation

1. O-Succinyl-L-homoserine succinate-lyase (adding cysteine), EC 2.5.1.48
   Succinate + H+ + Cystathionine ⇌ L-Cysteine + O-Succinyl-L-homoserine  (cytosol)
   Genes: NGR_c21870 and NGR_c25460
Subsystem: Methionine and cysteine metabolism

1. isobutyryl-CoA dehydrogenase, EC 1.3.8.-
   FADH2 + Methacrylyl-CoA → FAD + H+ + Isobutyryl-CoA  (cytosol)
   Genes: NGR_b20870
Subsystem: L-valine degradation I

1. 3-Hydroxy-2-methylpropanoate:NAD+ oxidoreductase, EC 1.1.1.31
   NAD + 3-Hydroxyisobutyrate ⇌ NADH + H+ + 3-Oxo-2-methylpropanoate  (cytosol)
   Genes: (NGR_b20850 and NGR_b22290) or (NGR_c01670 and NGR_b02630 and NGR_c21580 and NGR_c26080)
Subsystem: Valine, leucine, and isoleucine metabolism

1. Succinate:(acceptor) oxidoreductase, EC 1.3.99.1
   Fumarate + FADH2 → FAD + Succinate + H+  (cytosol)
   Genes: NGR_c31370 or NGR_c31360 or (NGR_c31350 and NGR_c31340)
Subsystem: Carbon fixation pathways in prokaryotes

1. 2-Oxoglutarate dehydrogenase complex, EC 1.2.1.M9, 1.2.4.2, 1.8.1.4
   NAD + CoA + 2-Oxoglutarate ⇌ NADH + CO2 + Succinyl-CoA  (cytosol)
   Genes: NGR_c31270 or NGR_c31220 or NGR_c31260
Subsystem: superpathway of cytosolic glycolysis (plants), pyruvate dehydrogenase and TCA cycle

1. AMID5, EC 3.5.1.4
   H2O + Acrylamide → NH3 + Acrylate  (cytosol)
   Genes: NGR_c26630 and NGR_c25290
Subsystem: Styrene degradation

1. (R,R)-tartrate carboxy-lyase (D-glycerate-forming), EC 4.1.1.73
   H+ + Tartrate → CO2 + Glycerate  (cytosol)
   Genes: NGR_b06550 and NGR_b06350
Subsystem: Carbohydrates and related molecules

1. UDPglucose:D-glucose-6-phosphate 1-alpha-D-glucosyltransferase, EC 2.4.1.15
   UDP-glucose + D-glucose-6-phosphate ⇌ UDP + Trehalose 6-phosphate  (cytosol)
   Genes: NGR_a02090
Subsystem: trehalose biosynthesis I

1. rxn03931, EC 3.7.1.-
   H2O + DKDI → H+ + DKH  (cytosol)
   Genes: NGR_c25970 and NGR_b04500 and NGR_c37020
Subsystem: Inositol Metabolism

1. adenylate kinase (Inorganic triphosphate)
   AMP + Triphosphate ⇌ ADP + PPi  (cytosol)
   Genes: NGR_c12110 and NGR_c06100
Subsystem: Nucleotide Metabolism

1. (S)-dihydroorotate:quinone oxidoreductase, EC 1.3.3.1, 1.3.5.2
   S-Dihydroorotate + Ubiquinone-8 → Orotate + Ubiquinol-8  (cytosol)
   Genes: NGR_c01810
Subsystem: superpathway of histidine, purine, and pyrimidine biosynthesis

1. Potassium uptake, EC 1.A.1.-.-
   K+ [extracellular space] ⇌ K+ [cytosol]
   Genes: NGR_b12230 and NGR_c18680 and NGR_b00170
Subsystem: Transport, Outer Membrane Porin

1. Ferredoxin:NADP+ oxidoreductase, EC 1.18.1.2
   NADP + H+ + Reducedferredoxin ⇌ NADPH + Oxidizedferredoxin  (cytosol)
   Genes: NGR_c13090
Subsystem: Respiration

1. S-adenosyl-L-methionine:(E)-prop-1-ene-1,2,3-tricarboxylate 2'-O-methyltransferase, EC 2.1.1.144
   S-Adenosyl-L-methionine + trans-Aconitate ⇌ S-Adenosyl-homocysteine + (E)-3-(Methoxycarbonyl)pent-2-enedioate  (cytosol)
   Genes: NGR_c07210
Subsystem: Alternate Carbon

1. D-glucose-6-phosphate:NADP+ 1-oxidoreductase, EC 1.1.1.363, 1.1.1.49
   NADP + D-glucose-6-phosphate ⇌ NADPH + H+ + 6-phospho-D-glucono-1-5-lactone  (cytosol)
   Genes: NGR_c03190
Subsystem: pentose phosphate pathway (oxidative branch) I

1. fatty-acid--CoA ligase (octadecenoate)
   ATP + CoA + octadecenoate → PPi + AMP + Octadecenoyl-CoA  (cytosol)
   Genes: NGR_c01180 and NGR_b19190 and NGR_b02850 and NGR_c09100 and NGR_c06060
Subsystem: Fatty acid activation

1. b-ketoacyl synthetase (n-C18:1)
   15 NADPH + Acetyl-CoA + 22 H+ + 8 Malonyl-CoA → 7 H2O + 15 NADP + 9 CoA + 8 CO2 + octadecenoate  (cytosol)
Subsystem: Fatty acid synthesis

1. heptosyltransferase I (LPS core synthesis), EC 2.4.-.-
   3 H+ + kdo2-lipid a + ADP-L-glycero-D-manno-heptose → ADP + heptosyl-kdo2-lipidA  (cytosol)
2. heptosyltransferase II (LPS core synthesis), EC 2.-.-.-
   ADP-L-glycero-D-manno-heptose + heptosyl-kdo2-lipidA → ADP + heptosyl-heptosyl-kdo2-lipidA  (cytosol)
Subsystem: Lipid A-core biosynthesis (E. coli K-12)

1. trans-hexaprenyltranstransferase, EC 2.5.1.-, 2.5.1.30
   Isopentenyldiphosphate + all-trans-Hexaprenyl diphosphate → PPi + H+ + all-trans-Heptaprenyl diphosphate  (cytosol)
Subsystem: Teichoic acid biosynthesis

1. L-Aspartate-4-semialdehyde hydro-lyase (adding pyruvate and cyclizing), EC 4.2.1.52
   Pyruvate + L-Aspartate4-semialdehyde → 2 H2O + H+ + Dihydrodipicolinate  (cytosol)
Subsystem: L-lysine biosynthesis I

1. b-ketoacyl synthetase (n-C14:0)
   12 NADPH + Acetyl-CoA + 17 H+ + 6 Malonyl-CoA → 5 H2O + 12 NADP + 7 CoA + 6 CO2 + Myristic acid  (cytosol)
Subsystem: Lipids

1. diaminopimelate dehydrogenase
   NADPH + NH3 + 2 H+ + tetrahydrodipicolinate → NADP + meso-2,6-Diaminopimelate  (cytosol)
Subsystem: Threonine and Lysine Metabolism